ARA (lmarmiesse/TIMViz): cytokinins--i-O-/i--glucoside biosynthesis
Organism: Arabidopsis thaliana
4 reactions and 27 genes.

1. RXN-4735, EC 2.4.1.215
   cis-zeatin + UDP-D-glucose → H+ + UDP + cis-zeatin-O-glucoside  (cytosol)
   Genes: GQT-2869 or UGT73C6 or AT2G36770 or UGT85A5 or UGT73C7 or UGT73C2 or AT2G36970 or AT1G10400 or UGT85A3 or AT3G22250 or UGT73D1 or AT5G14860 or AT5G03490 or AT2G28080 or UGT85A7 or AT2G36780 or AT2G16890 or UGT87A2 or UGT85A4 or UGT85A2 or GQT-2352 or GQT-219 or GQT-13 or UGT76C1 or UGT73C1 or DOGT1 or UGT85A1

2. RXN-4737
   UDP-D-glucose + dihydrozeatin-9-N-glucoside → H+ + UDP + dihydrozeatin-9-N-glucoside-O-glucoside  (cytosol)
   Genes: GQT-2869 or AT5G14860 or AT5G03490 or UGT73C7 or UGT73D1 or AT3G22250 or AT2G36970 or UGT73C6 or AT2G36780 or AT2G36770 or UGT73C2 or UGT87A2 or AT2G28080 or AT2G16890 or UGT85A4 or UGT85A3 or UGT85A5 or UGT85A2 or UGT85A7 or AT1G10400 or GQT-2352 or GQT-219 or GQT-13 or UGT73C1 or DOGT1 or UGT85A1

3. RXN-4723, EC 2.4.1.203
   trans-zeatin + UDP-D-glucose → H+ + UDP + trans-zeatin-O-glucoside  (cytosol)
   Genes: GQT-2869 or UGT73C6 or AT2G36770 or UGT85A5 or UGT73C7 or UGT73C2 or AT2G36970 or AT1G10400 or UGT85A3 or AT3G22250 or UGT73D1 or AT5G14860 or AT5G03490 or AT2G28080 or UGT85A7 or AT2G36780 or AT2G16890 or UGT87A2 or UGT85A4 or UGT85A2 or GQT-2352 or GQT-219 or GQT-13 or UGT76C1 or UGT73C1 or DOGT1 or UGT85A1

4. RXN-4726
   dihydrozeatin + UDP-D-glucose → H+ + UDP + dihydrozeatin-O-glucoside  (cytosol)
   Genes: GQT-2869 or AT5G14860 or AT5G03490 or UGT73C7 or UGT73D1 or AT3G22250 or AT2G36970 or UGT73C6 or AT2G36780 or AT2G36770 or UGT73C2 or UGT87A2 or AT2G28080 or AT2G16890 or UGT85A4 or UGT85A3 or UGT85A5 or UGT85A2 or UGT85A7 or AT1G10400 or GQT-2352 or GQT-219 or GQT-13 or UGT73C1 or DOGT1 or UGT85A1

Genes: GQT-2869, UGT73C6, AT2G36770, UGT85A5, UGT73C7, UGT73C2, AT2G36970, AT1G10400, UGT85A3, AT3G22250, UGT73D1, AT5G14860, AT5G03490, AT2G28080, UGT85A7, AT2G36780, AT2G16890, UGT87A2, UGT85A4, UGT85A2, GQT-2352, GQT-219, GQT-13, UGT76C1, UGT73C1, DOGT1, UGT85A1